Pathway: Tyrosine metabolism - Vibrio parahaemolyticus O1:Kuk FDA_R31
KEGG pathway vpf00350
Organism: Vibrio parahaemolyticus O1:Kuk FDA_R31 (Prokaryotes > Bacteria > other Gammaproteobacteria > Vibrio)
Genes are placed on KEGG's reference pathway by orthology. The organism may not use every step.
Class: Metabolism > Amino acid metabolism

[Tyrosine degradation, tyrosine => homogentisate (module M00044, complete in this genome)]
1. L-Tyrosine <=> 3-(4-Hydroxyphenyl)pyruvate. L-Tyrosine + 2-Oxoglutarate <=> 3-(4-Hydroxyphenyl)pyruvate + L-Glutamate (R00734, EC 2.6.1.1, 2.6.1.57, 2.6.1.9). Catalysed by aspartate aminotransferase: M634_22630; histidinol-phosphate aminotransferase: M634_07615; aromatic-amino-acid transaminase: M634_11710.
2. 3-(4-Hydroxyphenyl)pyruvate => Homogentisate. 3-(4-Hydroxyphenyl)pyruvate + Oxygen <=> Homogentisate + CO2 (R02521, EC 1.13.11.27). Catalysed by 4-hydroxyphenylpyruvate dioxygenase: M634_08645.
3. Homogentisate => 4-Maleylacetoacetate. Homogentisate + Oxygen <=> 4-Maleylacetoacetate (R02519, EC 1.13.11.5). Catalysed by homogentisate 1,2-dioxygenase: M634_08650.
4. 4-Maleylacetoacetate <=> 4-Fumarylacetoacetate (R03181, EC 5.2.1.2). Catalysed by maleylacetoacetate isomerase: M634_08660.
5. 4-Fumarylacetoacetate => Acetoacetate + Fumarate. Acetoacetate + Fumarate <=> 4-Fumarylacetoacetate + H2O (R01364, EC 3.7.1.2). Catalysed by fumarylacetoacetate (FAA) hydrolase: M634_08655.

[Further reactions]
* 5-Carboxymethyl-2-hydroxymuconate <=> 5-Carboxy-2-oxohept-3-enedioate (R04379, EC 5.3.3.10). Catalysed by 5-carboxymethyl-2-hydroxymuconate isomerase: M634_03200.
* Succinate semialdehyde => Succinate. Succinate semialdehyde + NAD+ + H2O <=> Succinate + NADH + H+ (R00713, EC 1.2.1.16). Catalysed by succinate-semialdehyde dehydrogenase / glutarate-semialdehyde dehydrogenase: M634_15625, M634_10370.
* Succinate semialdehyde => Succinate. Succinate semialdehyde + NADP+ + H2O <=> Succinate + NADPH + H+ (R00714, EC 1.2.1.16, 1.2.1.79). Catalysed by succinate-semialdehyde dehydrogenase / glutarate-semialdehyde dehydrogenase: M634_15625, M634_10370.
* 3,4-Dihydroxyphenylethyleneglycol <=> 3,4-Dihydroxymandelaldehyde. 3,4-Dihydroxyphenylethyleneglycol + NAD+ <=> 3,4-Dihydroxymandelaldehyde + NADH + H+ (R04880, EC 1.1.1.1). Catalysed by S-(hydroxymethyl)glutathione dehydrogenase / alcohol dehydrogenase: M634_18510; acetaldehyde dehydrogenase / alcohol dehydrogenase: M634_12860; alcohol dehydrogenase: M634_23710.

[Modules complete in this genome]
* Tyrosine degradation, tyrosine => homogentisate (M00044)
